AGORA2 Bacillus cereus VDM062: Beta-alanine metabolism
Organism: Bacillus cereus VDM062
9 reactions and 23 genes.

1. 3-Hydroxyisobutyryl-Coenzyme A Hydrolase, EC 3.1.2.4
   3-hydroxypropanoyl-CoA(4-) + H2O => 3-hydroxypropionate + CoA + H+  (cytosol)
   Genes: IKS_RS17005 or WP_002065275.1
   MetaNetX MNXR160

2. Aminobutyraldehyde Dehydrogenase, EC 1.2.1.-, 1.2.1.19, 1.2.1.3
   4-Aminobutanal + H2O + NAD+ => 4-Aminobutanoate + 2 H+ + NADH  (cytosol)
   Genes: (WP_002085816.1 or IKS_RS11485 or IKS_RS11915 or IKS_RS22060 or WP_002188853.1) or (IKS_RS16630 or WP_002189587.1 or WP_002014577.1 or IKS_RS10350)
   Rhea 19108; KEGG R02549; MetaNetX MNXR95191

3. 4-Aminobutyraldehyde:nad[c]+ oxidoreductase, EC 1.2.1.3
   4-Aminobutanal + H2O + NADP+ <=> 4-Aminobutanoate + 2 H+ + NADPH  (cytosol)
   Genes: IKS_RS11485 or IKS_RS11915 or WP_002085816.1 or IKS_RS22060 or WP_002188853.1
   MetaNetX MNXR14923

4. Aspartate 1-Decarboxylase, EC 4.1.1.11, 4.1.1.15
   L-aspartate + H+ => beta-alanine + CO2  (cytosol)
   Genes: 1053250.3.4250.peg
   Rhea 19500; KEGG R00489; MetaNetX MNXR96077

5. B-alanine-pyruvate aminotransferase, EC 2.6.1.18
   beta-alanine + Pyruvate <=> L-alanine + 3-oxopropanoate  (cytosol)
   Genes: WP_002189501.1 or WP_002191188.1
   MetaNetX MNXR738

6. N-(D-1-carboxyethyl)-beta-alanine:NAD+ oxidoreductase(beta-alanine-forming)
   beta-Alanopine + H2O + NAD+ <=> beta-alanine + H+ + NADH + Pyruvate  (cytosol)
   Genes: WP_002031690.1 or IKS_RS25150 or IKS_RS17730

7. N-Acetyl-beta-alanine amidohydrolase
   H2O + N-Acetyl-beta-alanine <=> Acetate + beta-alanine  (cytosol)
   Genes: WP_002192613.1 or IKS_RS08830

8. beta-Alanyl-CoA cmmonia-lyase
   beta-Alanyl-CoA <=> H+ + Ammonium + acryloyl-CoA(4-)  (cytosol)
   Genes: WP_002190877.1 or WP_002192735.1 or IKS_RS11510 or IKS_RS05955

9. Beta-Aminopropion Aldehyde:NAD+ Oxidoreductase
   beta-Aminopropion aldehyde + H2O + NAD+ => beta-alanine + 2 H+ + NADH  (cytosol)
   Genes: IKS_RS22060 or WP_002188853.1 or WP_002085816.1 or IKS_RS11485 or IKS_RS11915
   MetaNetX MNXR95891

Genes: IKS_RS17005, WP_002065275.1, WP_002085816.1, IKS_RS11485, IKS_RS11915, IKS_RS22060, WP_002188853.1, IKS_RS16630, WP_002189587.1, WP_002014577.1, IKS_RS10350, WP_002189501.1, WP_002191188.1, 1053250.3.4250.peg, WP_002190877.1, WP_002192735.1, IKS_RS11510, IKS_RS05955, WP_002031690.1, IKS_RS25150, IKS_RS17730, WP_002192613.1, IKS_RS08830